1950664.0 (lanl/friendlyNets): Glycerophospholipid metabolism
Organism: Bacteroidales bacterium UBA5918
3 reactions and 2 genes.
The model file names no subsystems; reactions are grouped by the subsystem or pathway that their identifiers have in BiGG, VMH, KEGG or MetaCyc, so a group may be only a fragment of its pathway.

reaction | equation | compartment | EC | gene rule | PMID
rxn00612_c0: sn-Glycerol-3-phosphate:NADP+ 2-oxidoreductase | NADP + Glycerol-3-phosphate <-> NADPH + H+ + Glycerone-phosphate | cytosol | 1.1.1.94 | MDA3822087.1 | -
rxn00611_c0: sn-Glycerol-3-phosphate:NAD+ 2-oxidoreductase | NAD + Glycerol-3-phosphate <-> NADH + H+ + Glycerone-phosphate | cytosol | 1.1.1.8, 1.1.1.94 | MDA3822087.1 | -
rxn00616_c0: sn-Glycerol-3-phosphate:(acceptor) 2-oxidoreductase | FAD + H+ + Glycerol-3-phosphate <-> Glycerone-phosphate + FADH2 | cytosol | 1.1.5.3, 1.1.99.5 | MDA3821219.1 | -